A KEGG organism pathway
Organism: Mycobacterium sp. JS623 (Prokaryotes > Bacteria > Actinomycetota > Mycobacterium)
The steps and any description are KEGG's general ones. This genome's genes are matched to them by orthology.

Reaction sequence 1
1) Cob(II)yrinate a,c diamide => Adenosyl cobyrinate a,c diamide. 2 ATP + 2 Cob(II)yrinate a,c diamide + [Reduced NADPH---hemoprotein reductase] <=> 2 Triphosphate + 2 Adenosyl cobyrinate a,c diamide + [Oxidized NADPH---hemoprotein reductase] (R12184, EC 2.5.1.17). Catalysed by cob(I)alamin adenosyltransferase: Mycsm_04709; cob(I)alamin adenosyltransferase: Mycsm_02467.
2) Adenosyl cobyrinate a,c diamide => Adenosyl cobyrinate hexaamide. Adenosyl cobyrinate a,c diamide + 4 L-Glutamine + 4 ATP + 4 H2O <=> Adenosyl cobyrinate hexaamide + 4 L-Glutamate + 4 Orthophosphate + 4 ADP (R05225, EC 6.3.5.10). Catalysed by adenosylcobyric acid synthase: Mycsm_02431.
3) Adenosyl cobyrinate hexaamide => Adenosyl cobinamide. ATP + Adenosyl cobyrinate hexaamide + (R)-1-Aminopropan-2-ol <=> ADP + Orthophosphate + Adenosyl cobinamide (R07302, EC 6.3.1.10). Catalysed by adenosylcobinamide-phosphate synthase: Mycsm_03965.
4) Adenosyl cobinamide => Adenosyl cobinamide phosphate. Adenosyl cobinamide + ATP <=> Adenosyl cobinamide phosphate + ADP (R05221, EC 2.7.1.156). Catalysed by adenosylcobinamide kinase / adenosylcobinamide-phosphate guanylyltransferase: Mycsm_03909. Alternatively: Adenosyl cobinamide + GTP <=> Adenosyl cobinamide phosphate + GDP (R06558, EC 2.7.1.156). Catalysed by adenosylcobinamide kinase / adenosylcobinamide-phosphate guanylyltransferase: Mycsm_03909.
Alternative to steps 3-4: Adenosyl cobyrinate hexaamide => Adenosyl cobinamide phosphate. Adenosyl cobyrinate hexaamide + D-1-Aminopropan-2-ol O-phosphate + ATP <=> Adenosyl cobinamide phosphate + ADP + Orthophosphate (R06529, EC 6.3.1.10). Catalysed by adenosylcobinamide-phosphate synthase: Mycsm_03965.
5) Adenosyl cobinamide phosphate => Adenosine-GDP-cobinamide. Adenosyl cobinamide phosphate + GTP <=> Adenosine-GDP-cobinamide + Diphosphate (R05222, EC 2.7.7.62). Catalysed by adenosylcobinamide kinase / adenosylcobinamide-phosphate guanylyltransferase: Mycsm_03909.
6) New starting compound: Dimethylbenzimidazole => N1-(5-Phospho-alpha-D-ribosyl)-5,6-dimethylbenzimidazole. Nicotinate D-ribonucleotide + Dimethylbenzimidazole <=> Nicotinate + N1-(5-Phospho-alpha-D-ribosyl)-5,6-dimethylbenzimidazole + H+ (R04148, EC 2.4.2.21). Catalysed by nicotinate-nucleotide--dimethylbenzimidazole phosphoribosyltransferase: Mycsm_03910.
7) N1-(5-Phospho-alpha-D-ribosyl)-5,6-dimethylbenzimidazole => alpha-Ribazole. N1-(5-Phospho-alpha-D-ribosyl)-5,6-dimethylbenzimidazole + H2O <=> alpha-Ribazole + Orthophosphate (R04594, EC 3.1.3.73). Catalysed by ribonuclease H / adenosylcobalamin/alpha-ribazole phosphatase: Mycsm_03958.
8) Adenosine-GDP-cobinamide + alpha-Ribazole => Cobamide coenzyme. Cobamide coenzyme + GMP <=> Adenosine-GDP-cobinamide + alpha-Ribazole (R05223, EC 2.7.8.26). Catalysed by adenosylcobinamide-GDP ribazoletransferase: Mycsm_03911.

Reaction sequence 2
1) L-Glutamyl-tRNA(Glu) => (S)-4-Amino-5-oxopentanoate. L-Glutamyl-tRNA(Glu) + NADPH + H+ <=> (S)-4-Amino-5-oxopentanoate + tRNA(Glu) + NADP+ (R04109, EC 1.2.1.70). Catalysed by glutamyl-tRNA reductase: Mycsm_00563.
2) (S)-4-Amino-5-oxopentanoate => 5-Aminolevulinate. 5-Aminolevulinate <=> (S)-4-Amino-5-oxopentanoate (R02272, EC 5.4.3.8). Catalysed by glutamate-1-semialdehyde 2,1-aminomutase: Mycsm_00579.
3) 5-Aminolevulinate => Porphobilinogen. 2 5-Aminolevulinate <=> Porphobilinogen + 2 H2O (R00036, EC 4.2.1.24). Catalysed by porphobilinogen synthase: Mycsm_00566.
4) Porphobilinogen => Hydroxymethylbilane. 4 Porphobilinogen + H2O <=> Hydroxymethylbilane + 4 Ammonia (R00084, EC 2.5.1.61). Catalysed by hydroxymethylbilane synthase: Mycsm_00564.
5) Hydroxymethylbilane => Uroporphyrinogen III. Hydroxymethylbilane <=> Uroporphyrinogen III + H2O (R03165, EC 4.2.1.75). Catalysed by uroporphyrinogen-III synthase: Mycsm_00224; uroporphyrinogen III methyltransferase / synthase: Mycsm_00565.
6) Uroporphyrinogen III => Coproporphyrinogen III. Uroporphyrinogen III <=> Coproporphyrinogen III + 4 CO2 (R03197, EC 4.1.1.37). Catalysed by uroporphyrinogen decarboxylase: Mycsm_02632.
7) Coproporphyrinogen III => Coproporphyrin III. Coproporphyrinogen III + 3 Oxygen <=> Coproporphyrin III + 3 Hydrogen peroxide (R04178, EC 1.3.3.15). Catalysed by protoporphyrinogen/coproporphyrinogen III oxidase: Mycsm_02633.
8) Coproporphyrin III => Fe-coproporphyrin III. Fe-coproporphyrin III + 2 H+ <=> Coproporphyrin III + Fe2+ (R11329, EC 4.99.1.9). Catalysed by protoporphyrin/coproporphyrin ferrochelatase: Mycsm_02908.
9) Fe-coproporphyrin III => Heme. Fe-coproporphyrin III + 2 Hydrogen peroxide <=> Heme + 2 CO2 + 4 H2O (R11522, EC 1.3.98.5). Catalysed by hydrogen peroxide-dependent heme synthase: Mycsm_02634.

Reaction sequence 3
1) L-Glutamyl-tRNA(Glu) => (S)-4-Amino-5-oxopentanoate. Reaction R04109 (Mycsm_00563), as in step 1 of reaction sequence 2.
2) (S)-4-Amino-5-oxopentanoate => 5-Aminolevulinate. Reaction R02272 (Mycsm_00579), as in step 2 of reaction sequence 2.
3) 5-Aminolevulinate => Porphobilinogen. Reaction R00036 (Mycsm_00566), as in step 3 of reaction sequence 2.
4) Porphobilinogen => Hydroxymethylbilane. Reaction R00084 (Mycsm_00564), as in step 4 of reaction sequence 2.
5) Hydroxymethylbilane => Uroporphyrinogen III. Reaction R03165 (Mycsm_00224, Mycsm_00565), as in step 5 of reaction sequence 2.
6) Uroporphyrinogen III => Precorrin 2. 2 S-Adenosyl-L-methionine + Uroporphyrinogen III <=> 2 S-Adenosyl-L-homocysteine + Precorrin 2 (R03194, EC 2.1.1.107). Catalysed by uroporphyrin-III C-methyltransferase / precorrin-2 dehydrogenase / sirohydrochlorin ferrochelatase: Mycsm_02469; uroporphyrinogen III methyltransferase / synthase: Mycsm_00565.
7) Precorrin 2 => Sirohydrochlorin. Precorrin 2 + NAD+ <=> Sirohydrochlorin + NADH + H+ (R03947, EC 1.3.1.76). Catalysed by uroporphyrin-III C-methyltransferase / precorrin-2 dehydrogenase / sirohydrochlorin ferrochelatase: Mycsm_02469.
8) Sirohydrochlorin => Siroheme. Siroheme + 2 H+ <=> Fe2+ + Sirohydrochlorin (R02864, EC 4.99.1.4). Catalysed by uroporphyrin-III C-methyltransferase / precorrin-2 dehydrogenase / sirohydrochlorin ferrochelatase: Mycsm_02469.

Reaction sequence 4
1) Uroporphyrinogen III => Precorrin 2. Reaction R03194 (Mycsm_02469, Mycsm_00565), as in step 6 of reaction sequence 3.
2) Precorrin 2 => Precorrin 3A. S-Adenosyl-L-methionine + Precorrin 2 <=> S-Adenosyl-L-homocysteine + Precorrin 3A + H+ (R03948, EC 2.1.1.130). Catalysed by precorrin-2 C20-methyltransferase / precorrin-3B C17-methyltransferase: Mycsm_03714.
3) Precorrin 3A => Precorrin 3B. Precorrin 3A + Oxygen + NADH + H+ <=> Precorrin 3B + NAD+ + H2O (R05217, EC 1.14.13.83). Catalysed by precorrin-3B synthase: Mycsm_03710.
4) Precorrin 3B => Precorrin 4. S-Adenosyl-L-methionine + Precorrin 3B <=> S-Adenosyl-L-homocysteine + Precorrin 4 (R05180, EC 2.1.1.131). Catalysed by precorrin-2 C20-methyltransferase / precorrin-3B C17-methyltransferase: Mycsm_03714.
5) Precorrin 4 => Precorrin 5. S-Adenosyl-L-methionine + Precorrin 4 <=> S-Adenosyl-L-homocysteine + Precorrin 5 (R05181, EC 2.1.1.133). Catalysed by precorrin-4/cobalt-precorrin-4 C11-methyltransferase: Mycsm_03717.
6) Precorrin 5 => Precorrin 6X. Precorrin 6X + Acetate + S-Adenosyl-L-homocysteine <=> Precorrin 5 + S-Adenosyl-L-methionine + H2O (R05219, EC 2.1.1.152). Catalysed by precorrin-6A synthase: Mycsm_05301.
7) Precorrin 6X => Precorrin 6Y. Precorrin 6Y + NADP+ <=> Precorrin 6X + NADPH + H+ (R05150, EC 1.3.1.54). Catalysed by precorrin-6A/cobalt-precorrin-6A reductase: Mycsm_03716.
8) Precorrin 6Y => Precorrin 8X. 2 S-Adenosyl-L-methionine + Precorrin 6Y <=> 2 S-Adenosyl-L-homocysteine + Precorrin 8X + CO2 (R05149, EC 2.1.1.132). Catalysed by precorrin-6B C5,15-methyltransferase / cobalt-precorrin-6B C5,C15-methyltransferase: Mycsm_03718.
9) Precorrin 8X <=> Hydrogenobyrinate (R05177, EC 5.4.99.61). Catalysed by precorrin-8X/cobalt-precorrin-8 methylmutase: Mycsm_03713.
10) Hydrogenobyrinate => Hydrogenobyrinate a,c diamide. Hydrogenobyrinate + 2 L-Glutamine + 2 ATP + 2 H2O <=> Hydrogenobyrinate a,c diamide + 2 Orthophosphate + 2 L-Glutamate + 2 ADP (R05224, EC 6.3.5.9). Catalysed by cobyrinic acid a,c-diamide synthase: Mycsm_02468.
11) Hydrogenobyrinate a,c diamide => Cob(II)yrinate a,c diamide. Hydrogenobyrinate a,c diamide + Cobalt ion + ATP + H2O <=> Cob(II)yrinate a,c diamide + Orthophosphate + ADP + H+ (R05227, EC 6.6.1.2). Catalysed by cobaltochelatase CobN: Mycsm_03705.

Reaction sequence 5 (genes listed for only part of it)
1) L-Glutamate => L-Glutamyl-tRNA(Glu). tRNA(Glu) + L-Glutamate + ATP <=> L-Glutamyl-tRNA(Glu) + Diphosphate + AMP (R05578, EC 6.1.1.17). Catalysed by glutamyl-tRNA synthetase: Mycsm_02253, Mycsm_06087.
2) L-Glutamyl-tRNA(Glu) => (S)-4-Amino-5-oxopentanoate. Reaction R04109 (Mycsm_00563), as in step 1 of reaction sequence 2.
3) (S)-4-Amino-5-oxopentanoate => 5-Aminolevulinate. Reaction R02272 (Mycsm_00579), as in step 2 of reaction sequence 2.
4) 5-Aminolevulinate => Porphobilinogen. Reaction R00036 (Mycsm_00566), as in step 3 of reaction sequence 2.
5) Porphobilinogen => Hydroxymethylbilane. Reaction R00084 (Mycsm_00564), as in step 4 of reaction sequence 2.
6) Hydroxymethylbilane => Uroporphyrinogen III. Reaction R03165 (Mycsm_00224, Mycsm_00565), as in step 5 of reaction sequence 2.
7) Uroporphyrinogen III => Coproporphyrinogen III. Reaction R03197 (Mycsm_02632), as in step 6 of reaction sequence 2.
8) Coproporphyrinogen III => Protoporphyrinogen IX. Reaction R03220 or R06895. No gene is listed for this step.
9) Protoporphyrinogen IX => Protoporphyrin. Protoporphyrinogen IX + 3 Oxygen <=> Protoporphyrin + 3 Hydrogen peroxide (R03222, EC 1.3.3.4). Catalysed by protoporphyrinogen/coproporphyrinogen III oxidase: Mycsm_02633.
10) Protoporphyrin => Heme. Protoporphyrin + Fe2+ <=> Heme + 2 H+ (R00310, EC 4.98.1.1). Catalysed by protoporphyrin/coproporphyrin ferrochelatase: Mycsm_02908.

Further reactions
Cobalt-sirohydrochlorin => Cobalt-factor III. Cobalt-sirohydrochlorin + S-Adenosyl-L-methionine <=> Cobalt-factor III + S-Adenosyl-L-homocysteine (R05808, EC 2.1.1.151). Catalysed by precorrin-2 C20-methyltransferase / precorrin-3B C17-methyltransferase: Mycsm_03714.
Cobalt-precorrin 4 => Cobalt-precorrin 5A. Cobalt-precorrin 4 + S-Adenosyl-L-methionine <=> Cobalt-precorrin 5A + S-Adenosyl-L-homocysteine (R05810, EC 2.1.1.271). Catalysed by precorrin-4/cobalt-precorrin-4 C11-methyltransferase: Mycsm_03717.
Cobalt-precorrin 6 => Cobalt-dihydro-precorrin 6. Cobalt-precorrin 6 + NADH + H+ <=> Cobalt-dihydro-precorrin 6 + NAD+ (R05812, EC 1.3.1.106). Catalysed by precorrin-6A/cobalt-precorrin-6A reductase: Mycsm_03716.
Cobalt-dihydro-precorrin 6 => Cobalt-precorrin 7. Cobalt-dihydro-precorrin 6 + S-Adenosyl-L-methionine <=> Cobalt-precorrin 7 + S-Adenosyl-L-homocysteine + CO2 (R07774, EC 2.1.1.196). Catalysed by precorrin-6B C5,15-methyltransferase / cobalt-precorrin-6B C5,C15-methyltransferase: Mycsm_03718.
Cobalt-precorrin 7 => Cobalt-precorrin 8. Cobalt-precorrin 7 + S-Adenosyl-L-methionine <=> Cobalt-precorrin 8 + S-Adenosyl-L-homocysteine (R07775, EC 2.1.1.289). Catalysed by precorrin-6B C5,15-methyltransferase / cobalt-precorrin-6B C5,C15-methyltransferase: Mycsm_03718.
Cobalt-precorrin 8 <=> Cobyrinate (R05814, EC 5.4.99.60). Catalysed by precorrin-8X/cobalt-precorrin-8 methylmutase: Mycsm_03713.
Cobyrinate => Cob(II)yrinate a,c diamide. Cobyrinate + 2 L-Glutamine + 2 ATP + 2 H2O <=> Cob(II)yrinate a,c diamide + 2 L-Glutamate + 2 ADP + 2 Orthophosphate (R05815, EC 6.3.5.11). Catalysed by cobyrinic acid a,c-diamide synthase: Mycsm_02468.
Cob(I)yrinate a,c diamide => Adenosyl cobyrinate a,c diamide. Cob(I)yrinate a,c diamide + ATP <=> Adenosyl cobyrinate a,c diamide + Triphosphate (R05220, EC 2.5.1.17). Catalysed by cob(I)alamin adenosyltransferase: Mycsm_04709; cob(I)alamin adenosyltransferase: Mycsm_02467.
Uroporphyrinogen I => Coproporphyrinogen I. Uroporphyrinogen I <=> Coproporphyrinogen I + 4 CO2 (R04972, EC 4.1.1.37). Catalysed by uroporphyrinogen decarboxylase: Mycsm_02632.
Protoporphyrin => Magnesium protoporphyrin. ATP + Protoporphyrin + Magnesium cation + H2O <=> ADP + Orthophosphate + Magnesium protoporphyrin + 2 H+ (R03877, EC 6.6.1.1). Catalysed by magnesium chelatase subunit D: Mycsm_02466; magnesium chelatase subunit I: Mycsm_05277.
Fe2+ => Fe3+. Oxygen + 4 Fe2+ + 4 H+ <=> 4 Fe3+ + 2 H2O (R00078, EC 1.16.3.1). Catalysed by bacterioferritin: Mycsm_03338.
Biliverdin => Bilirubin. Bilirubin + Oxidised coenzyme F420-(gamma-Glu)n <=> Biliverdin + Reduced coenzyme F420-(gamma-Glu)n (R12481, EC 1.3.98.-). Catalysed by F420H(2)-dependent biliverdin reductase: Mycsm_03720.
Heme => Heme O. Heme + H2O + trans,trans-Farnesyl diphosphate <=> Heme O + Diphosphate (R07411, EC 2.5.1.141). Catalysed by heme o synthase: Mycsm_02874, Mycsm_06767.
Heme O => Heme A. Heme O + H2O + 2 Acceptor <=> Heme A + 2 Reduced acceptor (R07412, EC 1.17.99.9). Catalysed by heme a synthase: Mycsm_02877.
Heme => Biliverdin-IX-delta + Fe2+. Heme + 3 Reduced acceptor + 3 Oxygen <=> Biliverdin-IX-delta + CO + Fe2+ + 3 Acceptor + 3 H2O (R11816, EC 1.14.99.58). Catalysed by heme oxygenase (biliverdin-IX-beta and delta-forming): Mycsm_06313.
Heme => Biliverdin-IX-beta + Fe2+. Heme + 3 Reduced acceptor + 3 Oxygen <=> Biliverdin-IX-beta + CO + Fe2+ + 3 Acceptor + 3 H2O (R11817, EC 1.14.99.58). Catalysed by heme oxygenase (biliverdin-IX-beta and delta-forming): Mycsm_06313.
Cob(I)alamin => Cobamide coenzyme. ATP + Cob(I)alamin <=> Triphosphate + Cobamide coenzyme (R01492, EC 2.5.1.17). Catalysed by cob(I)alamin adenosyltransferase: Mycsm_04709; cob(I)alamin adenosyltransferase: Mycsm_02467.
Cobinamide => Adenosyl cobinamide. ATP + Cobinamide <=> Triphosphate + Adenosyl cobinamide (R07268, EC 2.5.1.17). Catalysed by cob(I)alamin adenosyltransferase: Mycsm_04709; cob(I)alamin adenosyltransferase: Mycsm_02467.

Compounds on the reference map, across all species
L-Glutamate; Heme; Glycine; L-Threonine; Cobamide coenzyme; 5-Aminolevulinate; Bilirubin; Biliverdin; Cytochrome c; Cob(II)alamin; Siroheme; Cob(I)alamin; Porphobilinogen; Aquacob(III)alamin; Hydroxymethylbilane; Uroporphyrinogen III; Protoporphyrinogen IX; Hemoglobin; Chlorophyllide; Protoporphyrin; Precorrin 2; Uroporphyrin III; 4,5-Dioxopentanoate; Cyanocobalamin; Protochlorophyllide; L-Glutamyl-tRNA(Glu); Transferrin[Fe(II)]2; Dimethylbenzimidazole; Transferrin[Fe(III)]2; (R)-1-Aminopropan-2-ol; Coproporphyrinogen III; Aminoimidazole ribotide; Magnesium protoporphyrin; (S)-4-Amino-5-oxopentanoate; D-1-Aminopropan-2-ol O-phosphate; Magnesium protoporphyrin monomethyl ester; N1-(5-Phospho-alpha-D-ribosyl)-5,6-dimethylbenzimidazole; Chlorophyll a; Chlorophyll b; Uroporphyrinogen I; Uroporphyrin I; Coproporphyrinogen I; Coproporphyrin I; Coproporphyrin III; Precorrin 3A; Cobyrinate; Cobinamide; alpha-Ribazole; Coenzyme F430; Sirohydrochlorin; Apoferritin; Apotransferrin; Oxyhemoglobin; Myoglobin; Cytochrome a; Catalase; Peroxidase; (3Z)-Phycocyanobilin; Bilirubin beta-diglucuronide; L-Urobilinogen; I-Urobilinogen; D-Urobilinogen; L-Urobilin; Urobilin; D-Urobilin; Pheophytin a; Bacteriopheophytin; (3Z)-Phycoerythrobilin; (3Z)-Phytochromobilin; Precorrin 6Y; Precorrin 6X; Hydrogenobyrinate; Precorrin 3B; Precorrin 4; Precorrin 8X; Precorrin 5; Hydrogenobyrinate a,c diamide; Cob(II)yrinate a,c diamide; Cob(I)yrinate a,c diamide; Adenosyl cobyrinate a,c diamide; Adenosyl cobyrinate hexaamide; Adenosyl cobinamide; Adenosyl cobinamide phosphate; Adenosine-GDP-cobinamide; Bacteriochlorophyll a; Bacteriochlorophyll b; Cobalt-sirohydrochlorin; Cobalt-precorrin 4; Cobalt-precorrin 6; Cobalt-dihydro-precorrin 6; Cobalt-precorrin 8; 15,16-Dihydrobiliverdin; 13(1)-Hydroxy-magnesium-protoporphyrin IX 13-monomethyl ester; 13(1)-Oxo-magnesium-protoporphyrin IX 13-monomethyl ester; Divinylprotochlorophyllide; Divinyl chlorophyllide a; Divinylchlorophyll a; Zn-Bacteriochlorophyll a; L-Threonine O-3-phosphate; Fe2+; Fe3+; Heme A; Heme O; Cobalt-precorrin 5A; Cobalt-precorrin 5B; Cobalt-precorrin 7; 7(1)-Hydroxychlorophyllide a; Chlorophyllide b; Cobalt-factor III; Pheophorbide a; Red chlorophyll catabolite; Pyropheophorbide a; Primary fluorescent chlorophyll catabolite; 7(1)-Hydroxychlorophyll a; 3-Vinylbacteriochlorophyllide a; 3-Hydroxyethylbacteriochlorophyllide a; 3-Hydroxyethylchlorophyllide a; Bacteriochlorophyllide a; Bacteriochlorophyllide b; 8-Ethyl-12-methyl-3-vinylbacteriochlorophyllide d; Bacteriochlorophyllide d; Bacteriochlorophyllide c; Bacteriochlorophyll d; Bacteriochlorophyll c; Ferritin; 5-Oxo-delta-bilirubin; Geranylgeranyl bacteriochlorophyllide a; Fe-coproporphyrin III; 8,12-Diethyl-3-vinylbacteriochlorophyllide d; 12-Ethyl-8-propyl-3-vinylbacteriochlorophyllide d; 12-Ethyl-8-isobutyl-3-vinylbacteriochlorophyllide d; 8-Ethyl-12-methylbacteriochlorophyllide d; 8,12-Diethylbacteriochlorophyllide d; 12-Ethyl-8-propylbacteriochlorophyllide d; 12-Ethyl-8-isobutylbacteriochlorophyllide d; Geranylgeranyl bacteriochlorophyllide b; Nickel-sirohydrochlorin; Nickel-sirohydrochlorin a,c-diamide; 15,17(3)-Seco-F430-17(3)-acid; Bacteriochlorophyllide e; Biliverdin-IX-delta; Biliverdin-IX-beta; 5-Hydroxybenzimidazole; 12,18-Didecarboxysiroheme; Dihydro-heme d1; Heme d1; 5-Methoxybenzimidazole; 5-Methoxy-6-methylbenzimidazole

Name of this pathway: Porphyrin metabolism - Mycobacterium sp. JS623
KEGG pathway msa00860
Class: Metabolism > Metabolism of cofactors and vitamins

Porphyrins are a group of chemical compounds with the backbone ring structure consisting of four linked pyrrole units. Metal complexes of porphyrins, as well as those of corrinoids with the one-carbon shorter ring structure, play important biological roles. They include iron-containing heme, magnesium-containing chlorophyll, nickel-containing coenzyme F430 and cobalt-containing cobamide (such as vitamin B12 coenzyme) as shown in this map.

Modules complete in this genome
Cobalamin biosynthesis, cobyrinate a,c-diamide => cobalamin (M00122)
Siroheme biosynthesis, glutamyl-tRNA => siroheme (M00846)
Heme biosynthesis, bacteria, glutamyl-tRNA => coproporphyrin III => heme (M00926)

Related pathways
Purine metabolism; Alanine, aspartate and glutamate metabolism; Glycine, serine and threonine metabolism; Riboflavin metabolism
